One subsystem of 24_shewanella_putrefaciens_gca_900457045 (hariszaf/metabolic_toy_model), a genome-scale metabolic model of an organism or community that the file does not name: 4 reactions and 4 genes.
The model file names no subsystems; reactions are grouped by the subsystem or pathway that their identifiers have in BiGG, VMH, KEGG or MetaCyc, so a group may be only a fragment of its pathway.

1. 3-Oxopropanoate:NAD+ oxidoreductase (decarboxylating, CoA-acetylating), EC 1.2.1.18, 1.2.1.27
   NAD + CoA + 3-Oxopropanoate ⇌ NADH + CO2 + Acetyl-CoA  (cytosol)
   Genes: ENSB:hNg8SYTqftUTANy

2. L-Alanine:3-oxopropanoate aminotransferase, EC 2.6.1.18
   L-Alanine + 3-Oxopropanoate ⇌ Pyruvate + beta-Alanine  (cytosol)
   Genes: ENSB:z2-AikMYgaReOAX

3. 3-aminopropanal:NAD+ oxidoreductase, EC 1.2.1.-, 1.2.1.19, 1.2.1.3
   NADH + 2 H+ + beta-Alanine ⇌ H2O + NAD + 3-Aminopropanal  (cytosol)
   Genes: ENSB:kKpS7fDZqKNUC9R

4. (R)-Pantoate:beta-alanine ligase (AMP-forming), EC 6.3.2.1
   ATP + beta-Alanine + Pantoate → PPi + AMP + 2 H+ + PAN  (cytosol)
   Genes: ENSB:6LtyTnCOFuEhKYj

Subsystem: beta-Alanine metabolism